A KEGG organism pathway
Organism: Streptomyces sp. RLB1-33 (Prokaryotes > Bacteria > Actinomycetota > Streptomyces)
The steps and any description are KEGG's general ones. This genome's genes are matched to them by orthology.

Reaction sequence 1 (genes listed for only part of it):
1) p-Xylene => 4-Methylbenzyl alcohol. Reaction R05288. No gene is listed for this step.
2) 4-Methylbenzyl alcohol => p-Tolualdehyde. 4-Methylbenzyl alcohol + NAD+ <=> p-Tolualdehyde + NADH + H+ (R05282, EC 1.1.1.90). Catalysed by aryl-alcohol dehydrogenase: HEP84_46205.
3) p-Tolualdehyde => Toluate. p-Tolualdehyde + NADP+ + H2O <=> Toluate + NADPH + H+ (R05289, EC 1.2.1.28). Catalysed by benzaldehyde dehydrogenase (NAD): HEP84_45060.
4) New starting compound: o-Xylene => 2-Methylbenzyl alcohol. Reaction R05442. No gene is listed for this step.
5) 2-Methylbenzyl alcohol => 2-Methylbenzaldehyde. 2-Methylbenzyl alcohol + NAD+ <=> 2-Methylbenzaldehyde + NADH + H+ (R05348, EC 1.1.1.90). Catalysed by aryl-alcohol dehydrogenase: HEP84_46205.
6) 2-Methylbenzaldehyde => o-Toluate. 2-Methylbenzaldehyde + NADP+ + H2O <=> o-Toluate + NADPH + H+ (R05663, EC 1.2.1.28). Catalysed by benzaldehyde dehydrogenase (NAD): HEP84_45060.
7) New starting compound: m-Xylene => 3-Methylbenzyl alcohol. Reaction R05443. No gene is listed for this step.
8) 3-Methylbenzyl alcohol => 3-Methylbenzaldehyde. 3-Methylbenzyl alcohol + NAD+ <=> 3-Methylbenzaldehyde + NADH + H+ (R05347, EC 1.1.1.90). Catalysed by aryl-alcohol dehydrogenase: HEP84_46205.
9) 3-Methylbenzaldehyde => m-Methylbenzoate. 3-Methylbenzaldehyde + NADP+ + H2O <=> m-Methylbenzoate + NADPH + H+ (R05664, EC 1.2.1.28). Catalysed by benzaldehyde dehydrogenase (NAD): HEP84_45060.

Further reactions:
  2-Hydroxy-5-methyl-cis,cis-muconate <=> 2-Oxo-5-methyl-cis-muconate (R05389, EC 5.3.2.6). Catalysed by 4-oxalocrotonate tautomerase: HEP84_08450.

The pathway described above: Xylene degradation - Streptomyces sp. RLB1-33
KEGG pathway strl00622
Class: Metabolism > Xenobiotics biodegradation and metabolism
